One subsystem of PC (cumbof/muODE), a genome-scale metabolic model of an organism or community that the file does not name: 11 reactions and 6 genes.

reaction | equation | compartment | EC | gene rule | PMID
(2R,3S)-3-methylmalate:NAD+ oxidoreductase | NAD + D-erythro-3-Methylmalate → CO2 + NADH + 2-Oxobutyrate | cytosol | 1.1.1.85 | CP102288_1_673 | -
L-Leucine:2-oxoglutarate aminotransferase | 2-Oxoglutarate + L-Leucine ⇌ L-Glutamate + 4MOP | cytosol | 2.6.1.42 | CP102288_1_30 | -
L-Valine:2-oxoglutarate aminotransferase | 2-Oxoglutarate + L-Valine ⇌ L-Glutamate + 3-Methyl-2-oxobutanoate | cytosol | 2.6.1.42 | CP102288_1_30 | -
L-Isoleucine:2-oxoglutarate aminotransferase | 2-Oxoglutarate + L-Isoleucine ⇌ L-Glutamate + 3MOP | cytosol | 2.6.1.42 | CP102288_1_30 | -
acetyl-CoA:3-methyl-2-oxobutanoate C-acetyltransferase (thioester-hydrolysing, carboxymethyl-forming) | H2O + Acetyl-CoA + 3-Methyl-2-oxobutanoate → H+ + CoA + 2-Isopropylmalate | cytosol | 2.3.3.13 | CP102288_1_669 or CP102288_1_672 | -
2-Isopropylmalate hydro-lyase | 2-Isopropylmalate ⇌ H2O + 2-Isopropylmaleate | cytosol | 4.2.1.33 | CP102288_1_670 and CP102288_1_671 | -
3-Isopropylmalate hydro-lyase | 3-Isopropylmalate ⇌ H2O + 2-Isopropylmaleate | cytosol | 4.2.1.33 | CP102288_1_670 and CP102288_1_671 | -
3-isopropylmalate dehydratase | 2-Isopropylmalate ⇌ 3-Isopropylmalate | cytosol | 4.2.1.33 | CP102288_1_670 and CP102288_1_671 | -
3-Isopropylmalate:NAD+ oxidoreductase | NAD + 3-Isopropylmalate ⇌ H+ + NADH + 2-isopropyl-3-oxosuccinate | cytosol | 1.1.1.85 | CP102288_1_673 | -
2-Oxo-4-methyl-3-carboxypentanoate decarboxylation | H+ + 2-isopropyl-3-oxosuccinate → CO2 + 4MOP | cytosol | 1.1.1.85 | - | -
3-isopropylmalate dehydrogenase | NAD + 3-Isopropylmalate → CO2 + NADH + 4MOP | cytosol | 1.1.1.85 | CP102288_1_673 | -

Genes: CP102288_1_673, CP102288_1_30, CP102288_1_669, CP102288_1_672, CP102288_1_670, CP102288_1_671

Subsystem: L-leucine biosynthesis